One subsystem of Bacteroides intestinalis 341, DSM 17393 (cgj-tang/MAMBO_MCMC_run), a genome-scale metabolic model of Bacteroides intestinalis: 4 reactions and 7 genes.
The model file names no subsystems; reactions are grouped by the subsystem or pathway that their identifiers have in BiGG, VMH, KEGG or MetaCyc, so a group may be only a fragment of its pathway.

reaction | equation | compartment | EC | gene rule | PMID
fatty-acid--CoA ligase (hexadecanoate) | ATP + CoA + Hexadecanoate (n-C16:0) <=> AMP + Palmitoyl-CoA (n-C16:0CoA) + Diphosphate | cytosol | 6.2.1.3 | 0000000.0.peg.1483 [g281] or 0000000.0.peg.1844 [g282] or 0000000.0.peg.2487 [g283] or 0000000.0.peg.2519 [g284] or 0000000.0.peg.290 [g285] or 0000000.0.peg.2915 [g286] or 0000000.0.peg.772 [g287] | -
fatty-acid--CoA ligase (hexadecenoate) | ATP + CoA + Hexadecenoate (n-C16:1) <=> AMP + Hexadecenoyl-CoA (n-C16:1CoA) + Diphosphate | cytosol | 3.1.2.14 | 0000000.0.peg.1483 [g281] or 0000000.0.peg.1844 [g282] or 0000000.0.peg.2487 [g283] or 0000000.0.peg.2519 [g284] or 0000000.0.peg.290 [g285] or 0000000.0.peg.2915 [g286] or 0000000.0.peg.772 [g287] | -
fatty-acid--CoA ligase (octadecanoate) | ATP + CoA + octadecanoate (n-C18:0) <=> AMP + Diphosphate + Stearoyl-CoA (n-C18:0CoA) | cytosol | 6.2.1.3 | 0000000.0.peg.1483 [g281] or 0000000.0.peg.1844 [g282] or 0000000.0.peg.2487 [g283] or 0000000.0.peg.2519 [g284] or 0000000.0.peg.290 [g285] or 0000000.0.peg.2915 [g286] or 0000000.0.peg.772 [g287] | -
fatty-acid--CoA ligase (octadecenoate) | ATP + CoA + octadecenoate (n-C18:1) <=> AMP + Octadecenoyl-CoA (n-C18:1CoA) + Diphosphate | cytosol | 6.2.1.3 | 0000000.0.peg.1483 [g281] or 0000000.0.peg.1844 [g282] or 0000000.0.peg.2487 [g283] or 0000000.0.peg.2519 [g284] or 0000000.0.peg.290 [g285] or 0000000.0.peg.2915 [g286] or 0000000.0.peg.772 [g287] | -

Subsystem: Fatty acid activation